One subsystem of Gut microbiome atlas model msp_0938, a genome-scale metabolic model of [Firmicutes] bacterium CAG:536 (metagenomic species pangenome msp_0938): 4 reactions.
The model file names no subsystems; reactions are grouped by the subsystem or pathway that their identifiers have in BiGG, VMH, KEGG or MetaCyc, so a group may be only a fragment of its pathway.

1. L-Leucine:2-oxoglutarate aminotransferase, EC 2.6.1.42, 2.6.1.6, 2.6.1.67
   2-Oxoglutarate + L-Leucine ⇌ L-Glutamate + 4MOP  (cytosol)

2. L-Valine:2-oxoglutarate aminotransferase, EC 2.6.1.42, 2.6.1.6
   2-Oxoglutarate + L-Valine ⇌ L-Glutamate + 3-Methyl-2-oxobutanoate  (cytosol)

3. L-Isoleucine:2-oxoglutarate aminotransferase, EC 2.6.1.42
   2-Oxoglutarate + L-Isoleucine ⇌ L-Glutamate + 3MOP  (cytosol)

4. (S)-Methylmalonate semialdehyde:NAD+ oxidoreductase, EC 1.2.1.3
   H2O + NAD + 3-Oxo-2-methylpropanoate → NADH + 2 H+ + Methylmalonate  (cytosol)

Subsystem: Valine, leucine and isoleucine degradation